Exchange and demand reactions in an organism or community that the file does not name
Subsystem of Phenylobacterium (asaldivar93/cobra), a genome-scale metabolic model of an organism or community that the file does not name. It holds 106 reactions.

Boundary reactions, periplasm, both ways: H2O; CPD-17931.
Boundary reactions, cytosol, both ways: H2O; Acyl carrier protein; 5 Methyltetrahydropteroyltri L glutamate; Tetrahydropteroyltri L glutamate; Guanine34-in-tRNAs; S-Adenosyl-4-methylthio-2-oxobutanoate; Hpr-pi-phospho-L-histidines; Unsulfurated-Sulfur-Acceptors; a; LysW-C-Terminal-L-Glutamate; Cysteine-Desulfurase-L-cysteine; D-alanine-carrier-protein; Oxidized thioredoxin; Sulfur-Carrier-Proteins-ThiI; Thi-S; Fe4S4(+); (S)-2-Hydroxyglutarate.
Boundary reactions, periplasm, leaves the system: Sodium; Acyl carrier protein; Di trans poly cis Undecaprenyl diphosphate.
Boundary reactions, cytosol, leaves the system: Thymidine 5'-(trihydrogen diphosphate), P'-(6-deoxy-beta-L-mannopyranosyl) ester; Formamide; 2-Acetamido-2-deoxy-D-glucose; 2,4,5,6-pyrimidinetetrol; Ethanolamine; Alcohol; (2R)-(-)-2-hydroxypropylamine; Inorganic triphosphate; Cysteine-Desulfurase-L-cysteine; Glycolaldehyde; Fe4S4(2+); Hydrogen peroxide; Hpr-Histidine; Diphosphate; Phosphate; Nicotinamide adenine dinucleotide; Nicotinamide adenine dinucleotide phosphate.
Boundary reactions, extracellular, leaves the system: L-ALPHA-ALANINE; ARG; ASN; L-ASPARTATE; CYS; GLT; GLN; HIS; GLY; ILE; LEU; LYS; PHE; PRO; SER; THR; TRP; TYR; VAL; RIBOSE-5P; FRUCTOSE-16-DIPHOSPHATE; FRUCTOSE-6P; GAP; CPD-2961; 2-KETO-3-DEOXY-6-P-GLUCONATE; G3P; PHOSPHO-ENOL-PYRUVATE; PYRUVATE; ACETYL-COA; SUC; MAL; FUM; CIT; GLYCERATE; PPI; THIAMINE-PYROPHOSPHATE; RIBOFLAVIN; ADENOSYLCOBALAMIN; Ubiquinols; CO-A; FMN; 10-FORMYL-THF; FAD; GLUTATHIONE; 2-OCTAPRENYLPHENOL; METHYLENE-THF; PYRIDOXAL_PHOSPHATE; S-ADENOSYLMETHIONINE; THF; Menaquinols; PROTOHEME; GDP-MANNOSE; Glycogens; SUCROSE; HYDROGEN-MOLECULE; ETOH; PROPIONATE; PROPANE-1-2-DIOL; CPD-10353; BUTANEDIOL; FORMATE; CARBON-DIOXIDE; ACET; BUTYRIC_ACID; CARBON-MONOXIDE; PUTRESCINE; Poly-Hydroxybutyrate.